A KEGG organism pathway
Organism: Heyndrickxia coagulans 36D1 (Prokaryotes > Bacteria > Bacilli > Heyndrickxia)
Projected from a reference pathway through KEGG orthologs, so not all of it need apply to this organism.

## Reactions
- D-Fructose 6-phosphate <=> D-Mannose 6-phosphate. D-Mannose 6-phosphate <=> D-Fructose 6-phosphate (R00772, EC 5.3.1.8). Catalysed by mannose-6-phosphate isomerase: Bcoa_0535.
- D-Fructose => D-Fructose 6-phosphate. ATP + D-Fructose <=> ADP + D-Fructose 6-phosphate (R00760, EC 2.7.1.4). Catalysed by fructokinase: Bcoa_0306.
- D-Fructose 6-phosphate => D-Fructose 1,6-bisphosphate. ATP + D-Fructose 6-phosphate <=> ADP + D-Fructose 1,6-bisphosphate (R00756, EC 2.7.1.11). Catalysed by 6-phosphofructokinase 1: Bcoa_2516.
- D-Fructose 1,6-bisphosphate => D-Fructose 6-phosphate. D-Fructose 1,6-bisphosphate + H2O <=> D-Fructose 6-phosphate + Orthophosphate (R00762, EC 3.1.3.11). Catalysed by fructose-1,6-bisphosphatase II: Bcoa_1437.
- D-Fructose 1,6-bisphosphate <=> D-Glyceraldehyde 3-phosphate. D-Fructose 1,6-bisphosphate <=> Glycerone phosphate + D-Glyceraldehyde 3-phosphate (R01068, EC 4.1.2.13). Catalysed by fructose-bisphosphate aldolase, class I: Bcoa_1843; fructose-bisphosphate aldolase, class II: Bcoa_1434.
- D-Glyceraldehyde 3-phosphate <=> Glycerone phosphate (R01015, EC 5.3.1.1). Catalysed by triosephosphate isomerase (TIM): Bcoa_2219.
- D-Fructose 1-phosphate <=> Glycerone phosphate + D-Glyceraldehyde (R02568, EC 4.1.2.13). Catalysed by fructose-bisphosphate aldolase, class I: Bcoa_1843; fructose-bisphosphate aldolase, class II: Bcoa_1434.
- D-Fructose 1-phosphate => D-Fructose 1,6-bisphosphate. ATP + D-Fructose 1-phosphate <=> ADP + D-Fructose 1,6-bisphosphate (R13203, EC 2.7.1.56). Catalysed by 1-phosphofructokinase: Bcoa_2878.
- D-Fructose => D-Fructose 1-phosphate. Protein N(pi)-phospho-L-histidine + D-Fructose <=> Protein histidine + D-Fructose 1-phosphate (R03232, EC 2.7.1.202). Catalysed by fructose PTS system EIIBC or EIIC component: Bcoa_1921.
- D-Mannose => D-Mannose 6-phosphate. Protein N(pi)-phospho-L-histidine + D-Mannose <=> Protein histidine + D-Mannose 6-phosphate (R02630, EC 2.7.1.191). Catalysed by mannose PTS system EIIAB component: Bcoa_0644, Bcoa_0645; mannose PTS system EIIC component: Bcoa_0643, Bcoa_1654; mannose PTS system EIID component: Bcoa_0642, Bcoa_1655.
- L-Rhamnose <=> L-Rhamnulose (R02437, EC 5.3.1.14). Catalysed by L-rhamnose isomerase: Bcoa_0133.
- L-Rhamnulose => L-Rhamnulose 1-phosphate. ATP + L-Rhamnulose <=> ADP + L-Rhamnulose 1-phosphate (R03014, EC 2.7.1.5). Catalysed by rhamnulokinase: Bcoa_0134.
- L-Rhamnulose 1-phosphate => (S)-Lactaldehyde + Glycerone phosphate. L-Rhamnulose 1-phosphate <=> Glycerone phosphate + (S)-Lactaldehyde (R02263, EC 4.1.2.19). Catalysed by rhamnulose-1-phosphate aldolase: Bcoa_0132.
- D-Sorbitol <=> D-Fructose. D-Sorbitol + NAD+ <=> D-Fructose + NADH + H+ (R00875, EC 1.1.1.14). Catalysed by L-iditol 2-dehydrogenase: Bcoa_0599.
- alpha-D-Glucose <=> D-Fructose (R00878, EC 5.3.1.5). Catalysed by xylose isomerase: Bcoa_0752.
- D-Allose 6-phosphate <=> D-Allulose 6-phosphate (R09030, EC 5.3.1.6). Catalysed by ribose 5-phosphate isomerase B: Bcoa_1449.

Name of this pathway: Fructose and mannose metabolism - Heyndrickxia coagulans 36D1
KEGG pathway bag00051
Class: Metabolism > Carbohydrate metabolism
